iYL1228 strain model KP9721: Alanine and Aspartate Metabolism
Organism: Klebsiella pneumoniae strain KP9721
8 reactions and 10 genes.

- L-Alanine ⇌ D-Alanine in the cytosol. Alanine racemase (EC 5.1.1.1), encoded by alr or alr.
- L-Asparagine + H2O → L-Aspartate + Ammonium in the periplasm. L-asparaginase (EC 3.5.1.1, 3.5.1.38, 3.5.5.4), encoded by KPN_01165.
- 3-Methyl-2-oxobutanoate + L-Alanine → Pyruvate + L-Valine in the cytosol. Valine-pyruvate aminotransferase (EC 2.6.1.66), encoded by avtA.
- L-Asparagine + H2O → L-Aspartate + Ammonium in the cytosol. L-asparaginase (EC 3.5.1.1, 3.5.1.38, 3.5.5.4), encoded by ansA or ybiK.
- L-Aspartate + ATP C10H12N5O13P3 + L-Glutamine + H2O → AMP C10H12N5O7P + L-Asparagine + L-Glutamate + H+ + Diphosphate in the cytosol. Asparagine synthase (glutamine-hydrolysing) (EC 6.3.5.4), encoded by asnB.
- 2-Oxoglutarate + L-Aspartate ⇌ L-Glutamate + Oxaloacetate in the cytosol. Aspartate transaminase (EC 2.6.1.1), encoded by ybdL or aspC.
- L-Aspartate + ATP C10H12N5O13P3 + Ammonium → AMP C10H12N5O7P + L-Asparagine + H+ + Diphosphate in the cytosol. Asparagine synthetase (EC 6.3.1.1, 6.3.5.4), encoded by asnA.
- L-Aspartate → Fumarate + Ammonium in the cytosol. L-aspartase (EC 4.3.1.1), encoded by aspA.